One subsystem of ecoli_k12_genome (kshitijtandon/fisabio-gapseq-workshop), a genome-scale metabolic model of an organism or community that the file does not name: 7 reactions and 5 genes.

- H2O + PPi → 2 Phosphate + H+ in the cytosol. diphosphate phosphohydrolase (EC 3.6.1.1), encoded by NP_418647.1.
- H2O + Triphosphate → PPi + Phosphate + H+ in the cytosol. Triphosphate phosphohydrolase (EC 3.6.1.1), encoded by NP_418647.1.
- ATP + Ribose 1,5-bisphosphate ⇌ H+ + ADP + PRPP in the cytosol. ATP:ribose-1,5-bisphosphate phosphotransferase (EC 2.7.4.23), encoded by NP_418518.1.
- Adenine + PRPP → PPi + H+ + AMP in the cytosol. AMP:diphosphate phospho-D-ribosyltransferase (EC 2.4.2.7), encoded by NP_414667.4 or NP_415002.1.
- PRPP + Guanine → PPi + H+ + GMP in the cytosol. GMP:diphosphate 5-phospho-alpha-D-ribosyltransferase (EC 2.4.2.22), encoded by NP_414667.4 or NP_414773.1 or NP_415002.1.
- PRPP + 5-Amino-4-imidazolecarboxyamide → PPi + H+ + AICAR in the cytosol. 1-(5'-Phosphoribosyl)-5-amino-4-imidazolecarboxamide:pyrophosphate phosphoribosyltransferase (EC 2.4.2.7), encoded by NP_415002.1.
- PPi + H+ + AICAR ⇌ PRPP + C04051 in the cytosol. adenine phosphoribosyltransferase (EC 2.4.2.7), encoded by NP_415002.1.

Genes: NP_418647.1, NP_414667.4, NP_415002.1, NP_414773.1, NP_418518.1

Subsystem: glyphosate degradation III